Cardiolipin Biosynthesis CL(i-12:0/18:0/18:0/22:0) (SMP0239883)

Organism: Homo sapiens
Category: Metabolite Pathway / Metabolic

Description:
Cardiolipin (CL) is an important component of the inner mitochondrial membrane where it constitutes about 20% of the total lipid composition. It is essential for the optimal function of numerous enzymes that are involved in mitochondrial energy metabolism (Wikipedia). Cardiolipin biosynthesis occurs mainly in the mitochondria, but there also exists an alternative synthesis route for CDP-diacylglycerol that takes place in the endoplasmic reticulum. This second route may supplement this pathway. All membrane-localized enzymes are coloured dark green in the image. First, dihydroxyacetone phosphate (or glycerone phosphate) from glycolysis is used by the cytosolic enzyme glycerol-3-phosphate dehydrogenase [NAD(+)] to synthesize sn-glycerol 3-phosphate. Second, the mitochondrial outer membrane enzyme glycerol-3-phosphate acyltransferase esterifies an acyl-group to the sn-1 position of sn-glycerol 3-phosphate to form 1-acyl-sn-glycerol 3-phosphate (lysophosphatidic acid or LPA). Third, the enzyme 1-acyl-sn-glycerol-3-phosphate acyltransferase converts LPA into phosphatidic acid (PA or 1,2-diacyl-sn-glycerol 3-phosphate) by esterifying an acyl-group to the sn-2 position of the glycerol backbone. PA is then transferred to the inner mitochondrial membrane to continue cardiolipin synthesis. Fourth, magnesium-dependent phosphatidate cytidylyltransferase catalyzes the conversion of PA into CDP-diacylglycerol. Fifth, CDP-diacylglycerol--glycerol-3-phosphate 3-phosphatidyltransferase synthesizes phosphatidylglycerophosphate (PGP). Sixth, phosphatidylglycerophosphatase and protein-tyrosine phosphatase dephosphorylates PGP to form phosphatidylglycerol (PG). Last, cardiolipin synthase catalyzes the synthesis of cardiolipin by transferring a phosphatidyl group from a second CDP-diacylglycerol to PG. It requires a divalent metal cation cofactor.

Reactions among these elements:
1. Dihydroxyacetone phosphate + NADH => Glycerol 3-phosphate + NAD; enzyme: Glycerol-3-phosphate dehydrogenase [NAD(+)], cytoplasmic (GPD1)
2. Isododecanoyl-CoA + Glycerol 3-phosphate => Coenzyme A + LysoPA(i-12:0/0:0); enzyme: Glycerol-3-phosphate acyltransferase (GPAM)

Proteins:
Glycerol-3-phosphate dehydrogenase [NAD(+)], cytoplasmic (GPD1, P21695); 1-Acyl-sn-glycerol-3-phosphate acyltransferase epsilon (AGPAT5, Q9NUQ2); Phosphatidate cytidylyltransferase 2 (CDS2, O95674); CDP-diacylglycerol--glycerol-3-phosphate 3-phosphatidyltransferase, mitochondrial (PGS1, Q32NB8); Phosphatidylglycerophosphatase and protein-tyrosine phosphatase 1 (PTPMT1, Q8WUK0); Cardiolipin synthase (CRLS1, Q9UJA2); Glycerol-3-phosphate acyltransferase

Genes in the diagram:
GPAM

Metabolites:
CDP-DG(18:0/22:0); Coenzyme A; Cytidine monophosphate; Cytidine triphosphate; Dihydroxyacetone phosphate; Glycerol 3-phosphate; Hydrogen Ion; Isododecanoyl-CoA; LysoPA(i-12:0/0:0); NAD; NADH; PG(16:0/16:0); Phosphate; Pyrophosphate; Stearoyl-CoA; Water

References:
PMID 16678169, PMID 21173190, PMID 22409430, PMID 18238778, PMID 24549054, PMID 7772607, PMID 14702039, PMID 17974005